KBase model GCF_000412695.1: Amino sugar and nucleotide sugar metabolism
Organism: Metapseudomonas resinovorans NBRC 106553
8 reactions and 8 genes.
The model file names no subsystems; reactions are grouped by the subsystem or pathway that their identifiers have in BiGG, VMH, KEGG or MetaCyc, so a group may be only a fragment of its pathway.

- NADP + UDP-MurNAc <-> NADPH + H+ + UDP-N-acetylglucosamine enolpyruvate in the cytosol. UDP-N-acetylmuramate:NADP+ oxidoreductase (EC 1.1.1.158, 1.3.1.98), encoded by PCA10_RS10645.
- UDP-N-acetylglucosamine + Phosphoenolpyruvate <-> Phosphate + UDP-N-acetylglucosamine enolpyruvate in the cytosol. Phosphoenolpyruvate:UDP-N-acetyl-D-glucosamine 1-carboxyvinyl-transferase (EC 2.5.1.7), encoded by PCA10_RS05165.
- Acetyl-CoA + D-Glucosamine1-phosphate -> CoA + H+ + N-Acetyl-D-glucosamine1-phosphate in the cytosol. Acetyl-CoA:D-glucosamine-1-phosphate N-acetyltransferase (EC 2.3.1.157), encoded by PCA10_RS28095.
- UTP + N-Acetyl-D-glucosamine1-phosphate <-> PPi + UDP-N-acetylglucosamine in the cytosol. UTP:N-acetyl-alpha-D-glucosamine-1-phosphate uridylyltransferase (EC 2.7.7.23), encoded by PCA10_RS28095.
- H2O + UDP-N-acetylglucosamine -> UDP + N-Acetyl-D-mannosamine in the cytosol. UDP-N-acetyl-D-glucosamine 2-epimerase (EC 3.2.1.183, 5.1.3.14), encoded by PCA10_RS08665.
- UDP-N-acetylglucosamine <-> UDP-N-acetyl-D-galactosamine in the cytosol. UDP-N-acetyl-D-glucosamine 4-epimerase (EC 5.1.3.2, 5.1.3.7), encoded by PCA10_RS03330 and PCA10_RS00470 and PCA10_RS12735.
- UDP-N-acetylglucosamine <-> UDP-N-acetyl-D-mannosamine in the cytosol. UDP-N-acetyl-D-glucosamine 2-epimerase (EC 5.1.3.14), encoded by PCA10_RS08665.
- D-Glucosamine1-phosphate <-> D-Glucosamine phosphate in the cytosol. D-Glucosamine 1-phosphate 1,6-phosphomutase (EC 5.4.2.10), encoded by PCA10_RS24505.

Genes: PCA10_RS08665, PCA10_RS03330, PCA10_RS00470, PCA10_RS12735, PCA10_RS10645, PCA10_RS05165, PCA10_RS28095, PCA10_RS24505